BiGGr 1045010_15: Transport, Inner Membrane (part 2 of 2)
Organism: Escherichia coli O157 (genome 1045010.15)
301 reactions and 265 genes.
The model file names no subsystems; reactions are grouped by the subsystem or pathway that their identifiers have in BiGG, VMH, KEGG or MetaCyc, so a group may be only a fragment of its pathway.

reaction | equation | compartment | EC | gene rule | PMID
INOSTt4pp: Na+/myo-inositol symporter (periplasm) | myo-inositol [periplasm] + sodium(1+) [periplasm] -> myo-inositol [cytosol] + sodium(1+) [cytosol] | several | - | PEGABIJF_00060 | -
METSOX2abcpp: L-methionine R-oxide transport via ABC system (periplasm) | ATP(4-) [cytosol] + H2O [cytosol] + L-methionine (R)-S-oxide [periplasm] -> ADP(3-) [cytosol] + hydron [cytosol] + L-methionine (R)-S-oxide [cytosol] + phosphate [cytosol] | several | - | - | -
MSO3abcpp: methanesulfonate transport via ABC system (periplasm) | ATP(4-) [cytosol] + H2O [cytosol] + methanesulfonate [periplasm] -> ADP(3-) [cytosol] + hydron [cytosol] + methanesulfonate [cytosol] + phosphate [cytosol] | several | - | PEGABIJF_03735 and PEGABIJF_03732 and PEGABIJF_03734 | -
MALTabcpp: maltose transport via ABC system (periplasm) | ATP(4-) [cytosol] + H2O [cytosol] + maltose [periplasm] -> ADP(3-) [cytosol] + hydron [cytosol] + maltose [cytosol] + phosphate [cytosol] | several | 3.6.3.19 | PEGABIJF_05099 and PEGABIJF_05097 and PEGABIJF_05100 and PEGABIJF_05098 | -
MAN6Pt6_2pp: Mannose-6-phosphate transport via phosphate antiport (periplasm) | alpha-D-mannose 6-phosphate(2-) [periplasm] + 2 phosphate [cytosol] -> alpha-D-mannose 6-phosphate(2-) [cytosol] + 2 phosphate [periplasm] | several | - | PEGABIJF_00078 | -
CBIuabcpp: Cobinamide transport via ABC system (uptake, periplasm) | ATP(4-) [cytosol] + cobinamide [periplasm] + H2O [cytosol] -> ADP(3-) [cytosol] + cobinamide [cytosol] + hydron [cytosol] + phosphate [cytosol] | several | 3.6.3.33 | PEGABIJF_02526 and PEGABIJF_04571 and PEGABIJF_02528 | -
MNLptspp: mannitol transport via PEP:Pyr PTS (periplasm) | D-mannitol [periplasm] + phosphonatoenolpyruvate [cytosol] -> D-mannitol 1-phosphate(2-) [cytosol] + pyruvate [cytosol] | several | - | (PEGABIJF_01464 and PEGABIJF_00244 and PEGABIJF_01463) or (PEGABIJF_01464 and PEGABIJF_00920 and PEGABIJF_00921 and PEGABIJF_01463) or (PEGABIJF_01464 and PEGABIJF_01179 and PEGABIJF_01182 and PEGABIJF_01180 and PEGABIJF_01463) | -
NMNPtpp: NMN permease (periplasm) | NMN(-) [periplasm] -> NMN(-) [cytosol] | several | - | PEGABIJF_04018 | -
PNTOt4pp: Pantothenate sodium symporter (periplasm) | sodium(1+) [periplasm] + (R)-pantothenate [periplasm] -> sodium(1+) [cytosol] + (R)-pantothenate [cytosol] | several | - | PEGABIJF_00612 | -
PROabcpp: L-proline transport via ABC system (periplasm) | ATP(4-) [cytosol] + H2O [cytosol] + L-proline [periplasm] -> ADP(3-) [cytosol] + hydron [cytosol] + phosphate [cytosol] + L-proline [cytosol] | several | - | PEGABIJF_01206 and PEGABIJF_01205 and PEGABIJF_01204 | -
PROt4pp: Na+/Proline-L symporter (periplasm) | sodium(1+) [periplasm] + L-proline [periplasm] -> sodium(1+) [cytosol] + L-proline [cytosol] | several | - | PEGABIJF_03587 | -
PTRCabcpp: putrescine transport via ABC system (periplasm) | ATP(4-) [cytosol] + H2O [cytosol] + 1,4-butanediammonium [periplasm] -> ADP(3-) [cytosol] + hydron [cytosol] + phosphate [cytosol] + 1,4-butanediammonium [cytosol] | several | 3.6.3.31 | (PEGABIJF_03856 and PEGABIJF_03855 and PEGABIJF_03853 and PEGABIJF_03854) or (PEGABIJF_02909 and PEGABIJF_02907 and PEGABIJF_02908 and PEGABIJF_02906) or (PEGABIJF_03295 and PEGABIJF_03294 and PEGABIJF_03361 and PEGABIJF_03362) | -
ADOCBLabcpp: Adenosylcobalamin transport via ABC system (periplasm) | cobamamide [periplasm] + ATP(4-) [cytosol] + H2O [cytosol] -> cobamamide [cytosol] + ADP(3-) [cytosol] + hydron [cytosol] + phosphate [cytosol] | several | - | PEGABIJF_02528 and PEGABIJF_04571 and PEGABIJF_02526 | -
CRNabcpp: L-carnitine transport via ABC system (periplasm) | ATP(4-) [cytosol] + (R)-carnitine [periplasm] + H2O [cytosol] -> ADP(3-) [cytosol] + (R)-carnitine [cytosol] + hydron [cytosol] + phosphate [cytosol] | several | - | PEGABIJF_01204 and PEGABIJF_01206 and PEGABIJF_01205 | -
CTBTabcpp: crotonobetaine transport via ABC system (periplasm) | ATP(4-) [cytosol] + (E)-4-(trimethylammonio)but-2-enoate [periplasm] + H2O [cytosol] -> ADP(3-) [cytosol] + (E)-4-(trimethylammonio)but-2-enoate [cytosol] + hydron [cytosol] + phosphate [cytosol] | several | - | PEGABIJF_01205 and PEGABIJF_01206 and PEGABIJF_01204 | -
RIBabcpp: D-ribose transport via ABC system (periplasm) | ATP(4-) [cytosol] + H2O [cytosol] + D-ribofuranose [periplasm] -> ADP(3-) [cytosol] + hydron [cytosol] + phosphate [cytosol] + D-ribofuranose [cytosol] | several | 3.6.3.17 | (PEGABIJF_04881 and PEGABIJF_04883 and PEGABIJF_04882 and PEGABIJF_04880) or (PEGABIJF_05405 and PEGABIJF_05404 and PEGABIJF_05406 and PEGABIJF_05407) | -
GLYC3Pt6pp: Glycerol-3-phosphate : phosphate antiporter (periplasm) | sn-glycerol 3-phosphate(2-) [periplasm] + phosphate [cytosol] -> sn-glycerol 3-phosphate(2-) [cytosol] + phosphate [periplasm] | several | - | PEGABIJF_01701 | -
GLYCLTt4pp: glycolate transport via sodium symport (periplasm) | glycolate [periplasm] + sodium(1+) [periplasm] -> glycolate [cytosol] + sodium(1+) [cytosol] | several | - | PEGABIJF_05047 | -
GLYCtpp: glycerol transport via channel (periplasm) | glycerol [cytosol] <-> glycerol [periplasm] | several | - | PEGABIJF_05221 | -
H2Otpp: H2O transport via diffusion (periplasm) | H2O [periplasm] <-> H2O [cytosol] | several | - | PEGABIJF_03830 | -
GLNabcpp: L-glutamine transport via ABC system (periplasm) | ATP(4-) [cytosol] + L-glutamine [periplasm] + H2O [cytosol] -> ADP(3-) [cytosol] + L-glutamine [cytosol] + hydron [cytosol] + phosphate [cytosol] | several | 3.6.3.21 | PEGABIJF_03903 and PEGABIJF_03905 and PEGABIJF_03904 | -
GLUabcpp: L-glutamate transport via ABC system (periplasm) | ATP(4-) [cytosol] + L-glutamate(1-) [periplasm] + H2O [cytosol] -> ADP(3-) [cytosol] + L-glutamate(1-) [cytosol] + hydron [cytosol] + phosphate [cytosol] | several | 3.6.3.21 | PEGABIJF_04115 and PEGABIJF_04113 and PEGABIJF_04114 and PEGABIJF_04116 | -
HISabcpp: L-histidine transport via ABC system (periplasm) | ATP(4-) [cytosol] + H2O [cytosol] + L-histidine zwitterion [periplasm] -> ADP(3-) [cytosol] + hydron [cytosol] + L-histidine zwitterion [cytosol] + phosphate [cytosol] | several | 3.6.3.21 | PEGABIJF_01636 and PEGABIJF_01637 and PEGABIJF_01635 and PEGABIJF_01634 | -
GLUt4pp: Na+/glutamate symport (periplasm) | L-glutamate(1-) [periplasm] + sodium(1+) [periplasm] -> L-glutamate(1-) [cytosol] + sodium(1+) [cytosol] | several | - | PEGABIJF_00189 | -
GLYALDtpp: Glyceraldehyde facilitated diffusion (periplasm) | D-glyceraldehyde [periplasm] <-> D-glyceraldehyde [cytosol] | several | - | PEGABIJF_05221 | -
GLCptspp: D-glucose transport via PEP:Pyr PTS (periplasm) | D-glucopyranose [periplasm] + phosphonatoenolpyruvate [cytosol] -> D-glucopyranose 6-phosphate(2-) [cytosol] + pyruvate [cytosol] | several | - | (PEGABIJF_02621 and PEGABIJF_01464 and PEGABIJF_01462 and PEGABIJF_01463) or (PEGABIJF_03382 and PEGABIJF_01463 and PEGABIJF_01464 and PEGABIJF_01462) or (PEGABIJF_02416 and PEGABIJF_01464 and PEGABIJF_02417 and PEGABIJF_02418 and PEGABIJF_01463) | -
UREAtpp: Urea transport via facilitate diffusion (periplasm) | carbamimidic acid [periplasm] <-> carbamimidic acid [cytosol] | several | - | PEGABIJF_05221 | -
GLYC3Pabcpp: sn-Glycerol 3-phosphate transport via ABC system (periplasm) | ATP(4-) [cytosol] + sn-glycerol 3-phosphate(2-) [periplasm] + H2O [cytosol] -> ADP(3-) [cytosol] + sn-glycerol 3-phosphate(2-) [cytosol] + hydron [cytosol] + phosphate [cytosol] | several | 3.6.3.20 | PEGABIJF_00434 and PEGABIJF_00435 and PEGABIJF_00433 and PEGABIJF_00436 | -
GALabcpp: D-galactose transport via ABC system (periplasm) | ATP(4-) [cytosol] + alpha-D-galactose [periplasm] + H2O [cytosol] -> ADP(3-) [cytosol] + alpha-D-galactose [cytosol] + hydron [cytosol] + phosphate [cytosol] | several | 3.6.3.17 | (PEGABIJF_01790 and PEGABIJF_01789 and PEGABIJF_01788) or (PEGABIJF_04883 and PEGABIJF_04881 and PEGABIJF_04882 and PEGABIJF_04880) | -
ASO3t8pp: arsenite efflux via ATP hydrolysis (periplasm) | arsenite(3-) [cytosol] + ATP(4-) [cytosol] + H2O [cytosol] -> ADP(3-) [cytosol] + arsenite(3-) [periplasm] + hydron [cytosol] + phosphate [cytosol] | several | 3.6.3.16 | PEGABIJF_00356 | -
CELBpts: cellobiose transport via PEP:Pyr PTS | cellobiose [extracellular space] + phosphonatoenolpyruvate [cytosol] -> 6-phosphonato-beta-D-glucosyl-(1->4)-D-glucose(2-) [cytosol] + pyruvate [cytosol] | several | - | (PEGABIJF_01168 and PEGABIJF_01463 and PEGABIJF_01464) or (PEGABIJF_01463 and PEGABIJF_02500 and PEGABIJF_02501 and PEGABIJF_02502 and PEGABIJF_01464) | -
MANptspp: D-mannose transport via PEP:Pyr PTS (periplasm) | D-mannopyranose [periplasm] + phosphonatoenolpyruvate [cytosol] -> alpha-D-mannose 6-phosphate(2-) [cytosol] + pyruvate [cytosol] | several | - | PEGABIJF_02416 and PEGABIJF_02417 and PEGABIJF_02418 and PEGABIJF_01463 and PEGABIJF_01464 | -
MALTptspp: maltose transport via PEP:Pyr PTS (periplasm) | maltose [periplasm] + phosphonatoenolpyruvate [cytosol] -> alpha-maltose 6'-phosphate(2-) [cytosol] + pyruvate [cytosol] | several | - | PEGABIJF_02621 and PEGABIJF_01462 and PEGABIJF_01464 and PEGABIJF_01463 | -
CYSDabcpp: D-cysteine uptake via ABC system (periplasm) | ATP(4-) [cytosol] + D-cysteine zwitterion [periplasm] + H2O [cytosol] -> ADP(3-) [cytosol] + D-cysteine zwitterion [cytosol] + hydron [cytosol] + phosphate [cytosol] | several | - | - | -
GLCabcpp: D-glucose transport via ABC system (periplasm) | ATP(4-) [cytosol] + D-glucopyranose [periplasm] + H2O [cytosol] -> ADP(3-) [cytosol] + D-glucopyranose [cytosol] + hydron [cytosol] + phosphate [cytosol] | several | 3.6.3.17 | PEGABIJF_01789 and PEGABIJF_01790 and PEGABIJF_01788 | -
ACSERtpp: O-Acetyl-L-serine export via facilitated transport | O-acetyl-L-serine [cytosol] -> O-acetyl-L-serine [periplasm] | several | - | PEGABIJF_01303 or PEGABIJF_02809 | -
G3PGabcpp: sn-glycerol-3-phosphoglycerol transport via ABC system (periplasm) | ATP(4-) [cytosol] + sn-glycero-3-phosphoglycerol(1-) [periplasm] + H2O [cytosol] -> ADP(3-) [cytosol] + sn-glycero-3-phosphoglycerol(1-) [cytosol] + hydron [cytosol] + phosphate [cytosol] | several | - | PEGABIJF_00436 and PEGABIJF_00435 and PEGABIJF_00433 and PEGABIJF_00434 | -
G3PIabcpp: sn-glycerol-3-phosphoethanolamine transport via ABC system (periplasm) | ATP(4-) [cytosol] + 1-(sn-glycero-3-O-phosphonato)-1D-myo-inositol [periplasm] + H2O [cytosol] -> ADP(3-) [cytosol] + 1-(sn-glycero-3-O-phosphonato)-1D-myo-inositol [cytosol] + hydron [cytosol] + phosphate [cytosol] | several | - | PEGABIJF_00436 and PEGABIJF_00435 and PEGABIJF_00433 and PEGABIJF_00434 | -
G3PSabcpp: sn-glycerol-3-phosphoserine transport via ABC system (periplasm) | ATP(4-) [cytosol] + sn-glycero-3-phosphoserine(1-) [periplasm] + H2O [cytosol] -> ADP(3-) [cytosol] + sn-glycero-3-phosphoserine(1-) [cytosol] + hydron [cytosol] + phosphate [cytosol] | several | - | PEGABIJF_00436 and PEGABIJF_00435 and PEGABIJF_00433 and PEGABIJF_00434 | -
PA160abcpp: phosphatidate transport via ABC system (n-C16:0, periplasm) | ATP(4-) [cytosol] + H2O [cytosol] + 1,2-dihexadecanoyl-sn-glycerol-3-phosphate(2-) [cytosol] -> ADP(3-) [cytosol] + hydron [cytosol] + 1,2-dihexadecanoyl-sn-glycerol-3-phosphate(2-) [periplasm] + phosphate [cytosol] | several | - | PEGABIJF_03754 | -
ALAALAabcpp: D-alanyl-D-alanine (DalaDala) transport via ABC system (periplasm) | D-alanyl-D-alanine zwitterion [periplasm] + ATP(4-) [cytosol] + H2O [cytosol] -> ADP(3-) [cytosol] + D-alanyl-D-alanine zwitterion [cytosol] + hydron [cytosol] + phosphate [cytosol] | several | - | (PEGABIJF_00299 and PEGABIJF_00301 and PEGABIJF_00300 and PEGABIJF_00303 and PEGABIJF_00302) or (PEGABIJF_02856 and PEGABIJF_02857 and PEGABIJF_02860 and PEGABIJF_02858 and PEGABIJF_02859) | -
G3PEabcpp: sn-glycerol-3-phosphoethanolamine transport via ABC system (periplasm) | ATP(4-) [cytosol] + glycerophosphatidylethanolamine [periplasm] + H2O [cytosol] -> ADP(3-) [cytosol] + glycerophosphatidylethanolamine [cytosol] + hydron [cytosol] + phosphate [cytosol] | several | - | PEGABIJF_00436 and PEGABIJF_00435 and PEGABIJF_00433 and PEGABIJF_00434 | -
G3PCabcpp: sn-glycerol-3-phosphocholine transport via ABC system (periplasm) | ATP(4-) [cytosol] + choline alfoscerate [periplasm] + H2O [cytosol] -> ADP(3-) [cytosol] + choline alfoscerate [cytosol] + hydron [cytosol] + phosphate [cytosol] | several | - | PEGABIJF_00436 and PEGABIJF_00435 and PEGABIJF_00433 and PEGABIJF_00434 | -
12DGR141tipp: 1,2 diacylglycerol transport via flipping (periplasm to cytoplasm, n-C14:1) | 1,2-di-(7Z-tetradecenoyl)-sn-glycerol [periplasm] -> 1,2-di-(7Z-tetradecenoyl)-sn-glycerol [cytosol] | several | - | - | -
PROGLYabcpp: L-Prolinylglycine (Pro-Gly) transport via ABC system (periplasm) | ATP(4-) [cytosol] + H2O [cytosol] + L-prolinylglycine zwitterion [periplasm] -> ADP(3-) [cytosol] + hydron [cytosol] + phosphate [cytosol] + L-prolinylglycine zwitterion [cytosol] | several | - | PEGABIJF_00299 and PEGABIJF_00301 and PEGABIJF_00303 and PEGABIJF_00302 and PEGABIJF_00300 | -
FRUpts2pp: Fructose transport via PEP:Pyr PTS (f6p generating) (periplasm) | beta-D-fructofuranose [periplasm] + phosphonatoenolpyruvate [cytosol] -> beta-D-fructofuranose 6-phosphate(2-) [cytosol] + pyruvate [cytosol] | several | - | PEGABIJF_02417 and PEGABIJF_02418 and PEGABIJF_01463 and PEGABIJF_02416 and PEGABIJF_01464 | -
G6Pt6_2pp: Glucose-6-phosphate transport via phosphate antiport (periplasm) | D-glucopyranose 6-phosphate(2-) [periplasm] + 2 phosphate [cytosol] -> D-glucopyranose 6-phosphate(2-) [cytosol] + 2 phosphate [periplasm] | several | - | PEGABIJF_00078 | -
12PPDStpp: (S)-Propane-1,2-diol facilitated transport (periplasm) | (S)-propane-1,2-diol [periplasm] <-> (S)-propane-1,2-diol [cytosol] | several | - | - | -
GAMptspp: D-glucosamine transport via PEP:Pyr PTS (periplasm) | 2-ammonio-2-deoxy-D-glucopyranose [periplasm] + phosphonatoenolpyruvate [cytosol] -> alpha-D-glucosamine 6-phosphate(1-) [cytosol] + pyruvate [cytosol] | several | - | PEGABIJF_01464 and PEGABIJF_01463 and PEGABIJF_02416 and PEGABIJF_02418 and PEGABIJF_02417 | -
12PPDRtpp: (R)-Propane-1,2-diol facilitated transport (periplasm) | (R)-propane-1,2-diol [periplasm] <-> (R)-propane-1,2-diol [cytosol] | several | - | - | -
K2L4Aabcpp: KDO(2)-lipid IV A transport via ABC system (periplasm) | ATP(4-) [cytosol] + H2O [cytosol] + (KDO)2-lipid IVA(6-) [cytosol] -> ADP(3-) [cytosol] + hydron [cytosol] + (KDO)2-lipid IVA(6-) [periplasm] + phosphate [cytosol] | several | - | PEGABIJF_03754 | -
F6Pt6_2pp: Fructose-6-phosphate transport via phosphate antiport (periplasm) | beta-D-fructofuranose 6-phosphate(2-) [periplasm] + 2 phosphate [cytosol] -> beta-D-fructofuranose 6-phosphate(2-) [cytosol] + 2 phosphate [periplasm] | several | - | PEGABIJF_00078 | -
PPALtpp: propanal transport via channel (periplasm) | propanal [cytosol] <-> propanal [periplasm] | several | - | - | -
GAM6Pt6_2pp: D-Glucosamine 6-phosphate transport via phosphate antiport (periplasm) | alpha-D-glucosamine 6-phosphate(1-) [periplasm] + 2 phosphate [cytosol] -> alpha-D-glucosamine 6-phosphate(1-) [cytosol] + 2 phosphate [periplasm] | several | - | PEGABIJF_00078 | -
PE160abcpp: phosphatidylethanolamine transport via ABC system (n-C16:0, periplasm) | ATP(4-) [cytosol] + H2O [cytosol] + 1,2-dihexadecanoyl-sn-glycero-3-phosphoethanolamine zwitterion [cytosol] -> ADP(3-) [cytosol] + hydron [cytosol] + 1,2-dihexadecanoyl-sn-glycero-3-phosphoethanolamine zwitterion [periplasm] + phosphate [cytosol] | several | - | PEGABIJF_03754 | -
12DGR140tipp: 1,2 diacylglycerol transport via flipping (periplasm to cytoplasm, n-C14:0) | 1,2 ditetradecanoylglycerol [periplasm] -> 1,2 ditetradecanoylglycerol [cytosol] | several | - | - | -
12DGR160tipp: 1,2 diacylglycerol transport via flipping (periplasm to cytoplasm, n-C16:0) | 1,2-dipalmitoyl-sn-glycerol [periplasm] -> 1,2-dipalmitoyl-sn-glycerol [cytosol] | several | - | - | -
12DGR180tipp: 1,2 diacylglycerol transport via flipping (periplasm to cytoplasm, n-C18:0) | 1,2-dioctadecanoyl-sn-glycerol [periplasm] -> 1,2-dioctadecanoyl-sn-glycerol [cytosol] | several | - | - | -
PA140abcpp: phosphatidate transport via ABC system (n-C14:0, periplasm) | ATP(4-) [cytosol] + H2O [cytosol] + 1,2-dimyrsitoylphosphatidate(2-) [cytosol] -> ADP(3-) [cytosol] + hydron [cytosol] + 1,2-dimyrsitoylphosphatidate(2-) [periplasm] + phosphate [cytosol] | several | - | PEGABIJF_03754 | -
12DGR120tipp: 1,2 diacylglycerol transport via flipping (periplasm to cytoplasm, n-C12:0) | 1,2-dilauroyl-sn-glycerol [periplasm] -> 1,2-dilauroyl-sn-glycerol [cytosol] | several | - | - | -
2AGPE140tipp: 2-Acyl-sn-glycero-3-phosphoethanolamine (n-C14:0) transporter via facilitated diffusion (periplasm) | PE(0:0/14:0) [periplasm] -> PE(0:0/14:0) [cytosol] | several | - | PEGABIJF_01042 | -
2AGPE160tipp: 2-Acyl-sn-glycero-3-phosphoethanolamine (n-C16:0) transporter via facilitated diffusion (periplasm) | 2-hexadecanoyl-sn-glycero-3-phosphoethanolamine zwitterion [periplasm] -> 2-hexadecanoyl-sn-glycero-3-phosphoethanolamine zwitterion [cytosol] | several | - | PEGABIJF_01042 | -
2AGPE180tipp: 2-Acyl-sn-glycero-3-phosphoethanolamine (n-C18:0) transporter via facilitated diffusion (periplasm) | 2-octadecanoyl-sn-glycero-3-phosphoethanolamine [periplasm] -> 2-octadecanoyl-sn-glycero-3-phosphoethanolamine [cytosol] | several | - | PEGABIJF_01042 | -
PE180abcpp: phosphatidylethanolamine transport via ABC system (n-C18:0, periplasm) | ATP(4-) [cytosol] + H2O [cytosol] + 1,2-distearoylphosphatidylethanolamine zwitterion [cytosol] -> ADP(3-) [cytosol] + hydron [cytosol] + 1,2-distearoylphosphatidylethanolamine zwitterion [periplasm] + phosphate [cytosol] | several | - | PEGABIJF_03754 | -
CGLYabcpp: L-Cysteinylglycine (Cys-Gly) transport via ABC system (periplasm) | ATP(4-) [cytosol] + L-cysteinylglycine zwitterion [periplasm] + H2O [cytosol] -> ADP(3-) [cytosol] + L-cysteinylglycine zwitterion [cytosol] + hydron [cytosol] + phosphate [cytosol] | several | - | PEGABIJF_00299 and PEGABIJF_00301 and PEGABIJF_00300 and PEGABIJF_00303 and PEGABIJF_00302 | -
12DGR161tipp: 1,2 diacylglycerol transport via flipping (periplasm to cytoplasm, n-C16:1) | 1,2-di-palmitoleoyl-2-sn-glycerol [periplasm] -> 1,2-di-palmitoleoyl-2-sn-glycerol [cytosol] | several | - | - | -
12DGR181tipp: 1,2 diacylglycerol transport via flipping (periplasm to cytoplasm, n-C18:1) | 1,2-di-[(11Z)-octadecenoyl]glycerol [periplasm] -> 1,2-di-[(11Z)-octadecenoyl]glycerol [cytosol] | several | - | - | -
PPAt4pp: Na+/Propionate symporter (periplasm) | sodium(1+) [periplasm] + propionate [periplasm] -> sodium(1+) [cytosol] + propionate [cytosol] | several | - | PEGABIJF_03587 | -
DXYLONtpp: D-xylonate reversible tranposrt (periplasm) | D-xylonate [periplasm] <-> D-xylonate [cytosol] | several | - | - | -
2DGLCptspp: 2-Deoxy-D-glucose transport via PEP:Pyr PTS (periplasm) | 2-deoxy-D-glucopyranose [periplasm] + phosphonatoenolpyruvate [cytosol] -> 2-deoxy-D-glucopyranose 6-phosphate(2-) [cytosol] + pyruvate [cytosol] | several | - | PEGABIJF_01464 and PEGABIJF_02418 and PEGABIJF_02416 and PEGABIJF_01463 and PEGABIJF_02417 | -
ARBTptspp: arbutin transport via PEP:Pyr PTS (periplasm) | hydroquinone O-beta-D-glucopyranoside [periplasm] + phosphonatoenolpyruvate [cytosol] -> arbutin 6-phosphate(2-) [cytosol] + pyruvate [cytosol] | several | - | PEGABIJF_01168 and PEGABIJF_01463 and PEGABIJF_01464 | -
PYDXtpp: pyridoxal import | pyridoxal [periplasm] -> pyridoxal [cytosol] | several | - | - | -
PYDXNtpp: pyridoxine import | pyridoxine [periplasm] -> pyridoxine [cytosol] | several | - | - | -
PYDAMtpp: pyridoxamine import | pyridoxaminium(1+) [periplasm] -> pyridoxaminium(1+) [cytosol] | several | - | - | -
CHTBSptspp: chitobiose transport via PEP:Pyr PTS (periplasm) | N,N'-diacetylchitobiose [periplasm] + phosphonatoenolpyruvate [cytosol] -> diacetylchitobiose-6'-phosphate(2-) [cytosol] + pyruvate [cytosol] | several | - | PEGABIJF_02500 and PEGABIJF_02501 and PEGABIJF_02502 and PEGABIJF_01464 and PEGABIJF_01463 | -
Ftpp: F- efflux transport | fluoride [cytosol] -> fluoride [periplasm] | several | - | PEGABIJF_04145 | -
DHPStr: 2,3-dihydroxypropane 1-sulfonate transporter | 3-sulfopropanediol(1-) [cytosol] -> 3-sulfopropanediol(1-) [periplasm] | several | - | PEGABIJF_05277 | -
SQtr: sulfoquinovose transporter | 6-sulfo-alpha-D-quinovose(1-) [periplasm] -> 6-sulfo-alpha-D-quinovose(1-) [cytosol] | several | - | PEGABIJF_05278 | -
QUIN2tpp: Quinate transport (periplasm) | (-)-quinic acid [periplasm] <-> (-)-quinic acid [cytosol] | several | - | - | -
GLYC2Pabcpp: sn-Glycerol 2-phosphate transport via ABC system (periplasm) | ATP(4-) [cytosol] + glycerol 2-phosphate(2-) [periplasm] + H2O [cytosol] -> ADP(3-) [cytosol] + glycerol 2-phosphate(2-) [cytosol] + hydron [cytosol] + phosphate [cytosol] | several | - | PEGABIJF_00436 and PEGABIJF_00433 and PEGABIJF_00435 and PEGABIJF_00434 | -
CYSItpp: cystine efflux transport | L-cystine [cytosol] -> L-cystine [periplasm] | several | - | PEGABIJF_05199 | -
PSURItpp: pseudouridine transport via permease | pseudouridine [periplasm] -> pseudouridine [cytosol] | several | - | PEGABIJF_01774 | -
CH4t2pp: Methane Transport(periplasm) | methane [cytosol] -> methane [periplasm] | several | - | - | -
CUt2pp: copper transport out via permease (no H+) | copper(1+) [cytosol] -> copper(1+) [periplasm] | several | - | PEGABIJF_00578 or PEGABIJF_04292 or PEGABIJF_02971 or PEGABIJF_04195 or PEGABIJF_04951 or PEGABIJF_00934 or PEGABIJF_03906 | -
CO2tpp: CO2 transporter via diffusion (periplasm) | CO2 [periplasm] <-> CO2 [cytosol] | several | - | none (spontaneous) | -
ACALDtpp: acetaldehyde reversible transport (periplasm) | acetaldehyde [periplasm] <-> acetaldehyde [cytosol] | several | - | none (spontaneous) | -
FALDtpp: formaldehyde transport via diffusion (periplasm) | formaldehyde [periplasm] <-> formaldehyde [cytosol] | several | - | none (spontaneous) | -
H2St1pp: h2s transport (periplasm) | hydrogen sulfide [cytosol] -> hydrogen sulfide [periplasm] | several | - | none (spontaneous) | -
H2tpp: hydrogen transport diffusion (periplasm) | dihydrogen [periplasm] <-> dihydrogen [cytosol] | several | - | none (spontaneous) | -
MEOHtrpp: Methanol reversible transport via diffusion (periplasm) | methanol [periplasm] <-> methanol [cytosol] | several | - | none (spontaneous) | -
ETOHtrpp: ethanol reversible transport via diffusion (periplasm) | ethanol [periplasm] <-> ethanol [cytosol] | several | - | none (spontaneous) | -
DMSOtpp: Dimethyl sulfoxide transport via diffusion (periplasm) | dimethyl sulfoxide [periplasm] <-> dimethyl sulfoxide [cytosol] | several | - | none (spontaneous) | -
ALLabcpp: D-allose transport via ABC system (periplasm) | aldehydo-D-allose [periplasm] + ATP(4-) [cytosol] + H2O [cytosol] -> ADP(3-) [cytosol] + aldehydo-D-allose [cytosol] + hydron [cytosol] + phosphate [cytosol] | several | - | GAP | -
MANGLYCptspp: 2-O-alpha-mannosyl-D-glycerate transport via PEP:Pyr PTS (periplasm) | 2-(alpha-D-mannosyl)-D-glycerate [periplasm] + phosphonatoenolpyruvate [cytosol] -> 2-O-(6-phospho-alpha-D-mannosyl)-D-glycerate [cytosol] + pyruvate [cytosol] | several | - | GAP | -
GALTptspp: Galactitol transport via PEP:Pyr PTS (periplasm) | galactitol [periplasm] + phosphonatoenolpyruvate [cytosol] -> galactitol 1-phosphate(2-) [cytosol] + pyruvate [cytosol] | several | - | GAP | -
23DOGULNt4pp: Na+/ 2,3-Dioxo-L-gulonate symport (periplasm) | 2,3-diketogulonate [periplasm] + sodium(1+) [periplasm] -> 2,3-diketogulonate [cytosol] + sodium(1+) [cytosol] | several | - | GAP | -
MEPNabcpp: methylpshophonic acid abc transporter | ATP(4-) [cytosol] + H2O [cytosol] + methylphosphonate(1-) [periplasm] -> ADP(3-) [cytosol] + hydron [cytosol] + methylphosphonate(1-) [cytosol] + phosphate [cytosol] | several | - | GAP | -
VALabcpp: L-valine transport via ABC system (periplasm) | ATP(4-) [cytosol] + H2O [cytosol] + L-valine zwitterion [periplasm] -> ADP(3-) [cytosol] + hydron [cytosol] + phosphate [cytosol] + L-valine zwitterion [cytosol] | several | - | PEGABIJF_00428 and PEGABIJF_00429 and PEGABIJF_00423 and PEGABIJF_00430 and PEGABIJF_00431 | -
VALt3pp: L-valine transport out via proton antiport (periplasm) | hydron [periplasm] + L-valine zwitterion [cytosol] -> hydron [cytosol] + L-valine zwitterion [periplasm] | several | - | (PEGABIJF_01201 and PEGABIJF_01202) or PEGABIJF_04969 | -
VALt2rpp: L-valine reversible transport via proton symport (periplasm) | hydron [periplasm] + L-valine zwitterion [periplasm] -> hydron [cytosol] + L-valine zwitterion [cytosol] | several | - | PEGABIJF_04359 | -
ALAabcpp: L-alanine transport via ABC system (periplasm) | L-alanine [periplasm] + ATP(4-) [cytosol] + H2O [cytosol] -> ADP(3-) [cytosol] + L-alanine [cytosol] + hydron [cytosol] + phosphate [cytosol] | several | - | PEGABIJF_00431 and PEGABIJF_00429 and PEGABIJF_00430 and PEGABIJF_00423 and PEGABIJF_00428 | -
ALAtpp: L-alanine export via facilited diffusion | L-alanine [cytosol] -> L-alanine [periplasm] | several | - | PEGABIJF_01215 | -
ALAt4pp: L-alanine transport in via sodium symport (periplasm) | L-alanine [periplasm] + sodium(1+) [periplasm] -> L-alanine [cytosol] + sodium(1+) [cytosol] | several | - | PEGABIJF_04721 | -
ALAt2pp: L-alanine transport in via proton symport (periplasm) | L-alanine [periplasm] + hydron [periplasm] -> L-alanine [cytosol] + hydron [cytosol] | several | - | PEGABIJF_04901 or PEGABIJF_04980 | -
CYSabcpp: L-cysteine uptake via ABC system (periplasm) | ATP(4-) [cytosol] + L-cysteine zwitterion [periplasm] + H2O [cytosol] -> ADP(3-) [cytosol] + L-cysteine zwitterion [cytosol] + hydron [cytosol] + phosphate [cytosol] | several | 3.6.3.21 | PEGABIJF_02287 and PEGABIJF_02285 and PEGABIJF_02288 | -
CYSabc2pp: L-cysteine export via ABC system (cytoplasm to periplasm) | ATP(4-) [cytosol] + L-cysteine zwitterion [cytosol] + H2O [cytosol] -> ADP(3-) [cytosol] + L-cysteine zwitterion [periplasm] + hydron [cytosol] + phosphate [cytosol] | several | 3.6.3.21 | PEGABIJF_03779 and PEGABIJF_03780 | -
CYStpp: L-cysteine export via facilitated transport | L-cysteine zwitterion [cytosol] -> L-cysteine zwitterion [periplasm] | several | - | PEGABIJF_01303 or PEGABIJF_02809 | -
LEUabcpp: L-leucine transport via ABC system (periplasm) | ATP(4-) [cytosol] + H2O [cytosol] + L-leucine zwitterion [periplasm] -> ADP(3-) [cytosol] + hydron [cytosol] + L-leucine zwitterion [cytosol] + phosphate [cytosol] | several | - | (PEGABIJF_00430 and PEGABIJF_00423 and PEGABIJF_00428 and PEGABIJF_00431 and PEGABIJF_00429) or (PEGABIJF_00427 and PEGABIJF_00429 and PEGABIJF_00430 and PEGABIJF_00428 and PEGABIJF_00431) | -
LEUt3pp: L-leucine transport out via proton antiport (periplasm) | hydron [periplasm] + L-leucine zwitterion [cytosol] -> hydron [cytosol] + L-leucine zwitterion [periplasm] | several | - | PEGABIJF_02437 or PEGABIJF_04969 | -
LEUt2rpp: L-leucine reversible transport via proton symport (periplasm) | hydron [periplasm] + L-leucine zwitterion [periplasm] -> hydron [cytosol] + L-leucine zwitterion [cytosol] | several | - | PEGABIJF_04359 | -
METabcpp: L-methionine transport via ABC system (periplasm) | ATP(4-) [cytosol] + H2O [cytosol] + L-methionine [periplasm] -> ADP(3-) [cytosol] + hydron [cytosol] + L-methionine [cytosol] + phosphate [cytosol] | several | - | PEGABIJF_04531 and PEGABIJF_04532 and PEGABIJF_04530 | -
METt3pp: L-methionine tranport out via proton antiport (periplasm) | hydron [periplasm] + L-methionine [cytosol] -> hydron [cytosol] + L-methionine [periplasm] | several | - | PEGABIJF_02437 or PEGABIJF_04969 | -
SERt4pp: L-serine via sodium symport (periplasm) | sodium(1+) [periplasm] + L-serine [periplasm] -> sodium(1+) [cytosol] + L-serine [cytosol] | several | - | PEGABIJF_00774 | -
SERtpp: L-serine export via facilitated transport | L-serine [cytosol] -> L-serine [periplasm] | several | - | PEGABIJF_02809 | -
SERt2rpp: L-serine reversible transport via proton symport (periplasm) | hydron [periplasm] + L-serine [periplasm] -> hydron [cytosol] + L-serine [cytosol] | several | - | PEGABIJF_01082 or PEGABIJF_00749 | -
ILEabcpp: L-isoleucine transport via ABC system (periplasm) | ATP(4-) [cytosol] + H2O [cytosol] + L-isoleucine zwitterion [periplasm] -> ADP(3-) [cytosol] + hydron [cytosol] + L-isoleucine zwitterion [cytosol] + phosphate [cytosol] | several | - | PEGABIJF_00429 and PEGABIJF_00430 and PEGABIJF_00423 and PEGABIJF_00428 and PEGABIJF_00431 | -
ILEt3pp: L-isoleucine transport out via proton antiport (periplasm) | hydron [periplasm] + L-isoleucine zwitterion [cytosol] -> hydron [cytosol] + L-isoleucine zwitterion [periplasm] | several | - | PEGABIJF_04969 | -
ILEt2rpp: L-isoleucine reversible transport via proton symport (periplasm) | hydron [periplasm] + L-isoleucine zwitterion [periplasm] -> hydron [cytosol] + L-isoleucine zwitterion [cytosol] | several | - | PEGABIJF_04359 | -
SPMDabcpp: spermidine transport via ABC system (periplasm) | ATP(4-) [cytosol] + H2O [cytosol] + spermidine(3+) [periplasm] -> ADP(3-) [cytosol] + hydron [cytosol] + phosphate [cytosol] + spermidine(3+) [cytosol] | several | 3.6.3.31 | (PEGABIJF_03362 and PEGABIJF_03295 and PEGABIJF_03361 and PEGABIJF_03294) or (PEGABIJF_02906 and PEGABIJF_02907 and PEGABIJF_02908 and PEGABIJF_02909) | -
SPMDt3pp: spermidine transport out via proton antiport (periplasm) | hydron [periplasm] + spermidine(3+) [cytosol] -> hydron [cytosol] + spermidine(3+) [periplasm] | several | - | PEGABIJF_02644 and PEGABIJF_02645 | -
GTHRDabcpp: Reduced glutathione via ABC system (periplasm) | ATP(4-) [cytosol] + glutathionate(1-) [periplasm] + H2O [cytosol] -> ADP(3-) [cytosol] + glutathionate(1-) [cytosol] + hydron [cytosol] + phosphate [cytosol] | several | - | PEGABIJF_03881 and PEGABIJF_03882 and PEGABIJF_03883 and PEGABIJF_03880 | -
GTHRDabc2pp: glutathione export via ABC system (cytoplasm to periplasm) | ATP(4-) [cytosol] + glutathionate(1-) [cytosol] + H2O [cytosol] -> ADP(3-) [cytosol] + glutathionate(1-) [periplasm] + hydron [cytosol] + phosphate [cytosol] | several | - | PEGABIJF_03780 and PEGABIJF_03779 | -
GLYt4pp: glycine transport in via sodium symport (periplasm) | glycine [periplasm] + sodium(1+) [periplasm] -> glycine [cytosol] + sodium(1+) [cytosol] | several | - | PEGABIJF_04721 | -
GLYtpp: glycine transport via facillitated diffusion | glycine [cytosol] <-> glycine [periplasm] | several | - | PEGABIJF_05221 | -
GLYt2pp: glycine transport in via proton symport (periplasm) | glycine [periplasm] + hydron [periplasm] -> glycine [cytosol] + hydron [cytosol] | several | - | PEGABIJF_02434 or PEGABIJF_04901 | -
BALAt2pp: beta-alanine transport in via proton symport (periplasm) | beta-alanine [periplasm] + hydron [periplasm] -> beta-alanine [cytosol] + hydron [cytosol] | several | - | PEGABIJF_04901 | -
DALAt2pp: D-alanine transport in via proton symport (periplasm) | D-alanine [periplasm] + hydron [periplasm] -> D-alanine [cytosol] + hydron [cytosol] | several | - | PEGABIJF_04901 | -
GALCTNLt2pp: L-galactonate transport via proton symport (periplasm) | L-galactonate [periplasm] + hydron [periplasm] -> L-galactonate [cytosol] + hydron [cytosol] | several | - | PEGABIJF_04774 | -
THYMt3pp: thymine transport out via proton antiport (periplasm) | hydron [periplasm] + thymine [cytosol] -> hydron [cytosol] + thymine [periplasm] | several | - | - | -
ETHAt2pp: ethanolamine transport in via proton symport | ethanolaminium(1+) [periplasm] + hydron [periplasm] -> ethanolaminium(1+) [cytosol] + hydron [cytosol] | several | - | - | -
LALALGLUtpp: L-alanyl-L-glutamate transport in via proton symport (periplasm) | L-alanyl-L-glutamate(1-) [periplasm] + hydron [periplasm] -> L-alanyl-L-glutamate(1-) [cytosol] + hydron [cytosol] | several | - | PEGABIJF_02606 or PEGABIJF_00363 or PEGABIJF_04980 or PEGABIJF_04069 | -
LALADGLUtpp: L-alanyl-D-glutamate transport in via proton symport (periplasm) | L-alanyl-D-glutamate(1-) [periplasm] + hydron [periplasm] -> L-alanyl-D-glutamate(1-) [cytosol] + hydron [cytosol] | several | - | PEGABIJF_04069 or PEGABIJF_02606 or PEGABIJF_00363 or PEGABIJF_04980 | -
BTNt2ipp: Biotin transport via proton symport (periplasm) | biotinate [periplasm] + hydron [periplasm] -> biotinate [cytosol] + hydron [cytosol] | several | - | - | -
TARTt2_3pp: D-tartrate transport via proton symport (3 H) (periplasm) | 3 hydron [periplasm] + D-tartrate(2-) [periplasm] -> 3 hydron [cytosol] + D-tartrate(2-) [cytosol] | several | - | PEGABIJF_04988 | -
AI2tpp: quorum signal AI-2 exporter | (2R,4S)-2-methyltetrahydrofuran-2,3,3,4-tetrol [cytosol] -> (2R,4S)-2-methyltetrahydrofuran-2,3,3,4-tetrol [periplasm] | several | - | PEGABIJF_02643 | -
AI2abcpp: autoinducer-2 ABC transporter | ATP(4-) [cytosol] + H2O [cytosol] + (2R,4S)-2-methyltetrahydrofuran-2,3,3,4-tetrol [periplasm] -> ADP(3-) [cytosol] + hydron [cytosol] + (2R,4S)-2-methyltetrahydrofuran-2,3,3,4-tetrol [cytosol] + phosphate [cytosol] | several | - | PEGABIJF_02827 and PEGABIJF_02830 and PEGABIJF_02828 and PEGABIJF_02829 | -
CHOLATEtpp: cholate transport via proton antiport | Cholate c [cytosol] + hydron [periplasm] -> Cholate c [periplasm] + hydron [cytosol] | several | - | PEGABIJF_04792 | -
4HBZt3pp: 4-hydroxybenzoate transport out via antiporter | 4-hydroxybenzoate [cytosol] + hydron [periplasm] -> 4-hydroxybenzoate [periplasm] + hydron [cytosol] | several | - | PEGABIJF_00628 and PEGABIJF_00627 | -
URATEtpp: uric acid transporter | hydron [periplasm] + 7H-purine-2,6,8-triol [periplasm] -> hydron [cytosol] + 7H-purine-2,6,8-triol [cytosol] | several | - | PEGABIJF_00969 | -
URIt2pp: uridine transport in via proton symport (periplasm) | hydron [periplasm] + uridine [periplasm] -> hydron [cytosol] + uridine [cytosol] | several | - | GAP | -
XYLUt2pp: L-xylulose transport in via proton symport (periplasm) | hydron [periplasm] + L-xylulose [periplasm] -> hydron [cytosol] + L-xylulose [cytosol] | several | - | GAP | -
MMETt2pp: S-methylmethionine permease (periplasm) | hydron [periplasm] + S-methyl-L-methionine [periplasm] -> hydron [cytosol] + S-methyl-L-methionine [cytosol] | several | - | GAP | -
GALCTNt2pp: D-galactonate transport via proton symport (periplasm) | D-galactonate [periplasm] + hydron [periplasm] -> D-galactonate [cytosol] + hydron [cytosol] | several | - | GAP | -